1308.0 (lanl/friendlyNets), a genome-scale metabolic model of Streptococcus thermophilus: subsystems with one or two reactions
The model file names no subsystems; reactions are grouped by the subsystem or pathway that their identifiers have in BiGG, VMH, KEGG or MetaCyc, so a group may be only a fragment of its pathway.

S-adenosyl-L-methionine cycle I
1. S-ribosylhomocysteine lyase, EC 4.4.1.21
   S-Ribosylhomocysteine -> Homocysteine + 4-5-dihydroxy-2-3-pentanedione  (cytosol)
   Genes: QYK21709.1

(aminomethyl)phosphonate degradation
1. diphosphate phosphohydrolase, EC 3.6.1.1
   H2O + PPi -> 2 Phosphate + H+  (cytosol)
   Genes: QYK21689.1

Taurine and hypotaurine metabolism
1. ATP:acetate phosphotransferase, EC 2.7.2.1, 2.7.2.15
   ATP + Acetate <-> Acetylphosphate + ADP  (cytosol)
   Genes: QYK21275.1
2. acetyl-CoA:phosphate acetyltransferase, EC 2.3.1.8
   Phosphate + Acetyl-CoA <-> CoA + Acetylphosphate  (cytosol)
   Genes: QYK22243.1

Inositol phosphate metabolism
1. 1D-myo-Inositol 1-phosphate phosphohydrolase, EC 3.1.3.25
   Inositol 1-phosphate + H2O -> L-Inositol + Phosphate  (cytosol)
   Genes: QYK22167.1
2. 1D-myo-Inositol 4-phosphate phosphohydrolase, EC 3.1.3.25
   Inositol 4-phosphate + H2O -> Phosphate + L-Inositol  (cytosol)
   Genes: QYK22167.1

L-lysine biosynthesis I
1. L-Aspartate-4-semialdehyde hydro-lyase (adding pyruvate and cyclizing), EC 4.2.1.52
   L-Aspartate4-semialdehyde + Pyruvate -> Dihydrodipicolinate + 2 H2O + H+  (cytosol)
   Genes: QYK20869.1

Riboflavin metabolism
1. ATP:riboflavin 5'-phosphotransferase, EC 2.7.1.26
   Riboflavin + ATP -> FMN + ADP + H+  (cytosol)
   Genes: QYK22164.1
2. ATP:FMN adenylyltransferase, EC 2.7.7.2
   ATP + FMN -> PPi + FAD  (cytosol)
   Genes: QYK22164.1

Carbon fixation in photosynthetic organisms
1. Sedoheptulose 1,7-bisphosphate D-glyceraldehyde-3-phosphate-lyase, EC 4.1.2.-, 4.1.2.13
   Sedoheptulose 1,7-bisphosphate <-> D-Erythrose4-phosphate + Glycerone-phosphate  (cytosol)
   Genes: QYK21312.1
2. D-Fructose 6-phosphate:D-glyceraldehyde-3-phosphate glycolaldehyde transferase, EC 2.2.1.1
   D-fructose-6-phosphate + Glyceraldehyde3-phosphate <-> D-Xylulose5-phosphate + D-Erythrose4-phosphate  (cytosol)
   Genes: QYK21640.1

Aminobenzoate degradation
1. Acylamide aminohydrolase, EC 3.5.1.4
   Benzamide + H2O -> Benzoate + NH3  (cytosol)
   Genes: QYK21755.1

Synthesis and degradation of ketone bodies
1. acetyl-CoA:acetoacetyl-CoA C-acetyltransferase (thioester-hydrolysing, carboxymethyl-forming), EC 2.3.3.10, 4.1.3.5
   Acetoacetyl-CoA + H2O + Acetyl-CoA -> HMG-CoA + CoA + H+  (cytosol)
   Genes: QYK21853.1

1,3-propanediol biosynthesis (engineered)
1. D-glucose transport in via proton symport
   D-Glucose [extracellular space] + H+ [extracellular space] <-> D-Glucose [cytosol] + H+ [cytosol]
   Genes: QYK22070.1

Lipoic acid metabolism
1. ATP:lipoate adenylyltransferase, EC 2.7.7.63
   Lipoate + ATP -> Lipoyl-AMP + PPi  (cytosol)
   Genes: QYK22176.1
2. ATP:lipoate adenylyltransferase, EC 2.7.7.63
   (R)-Lipoic acid + ATP -> PPi + Lipoyl-AMP  (cytosol)
   Genes: QYK22176.1

superoxide radicals degradation
1. Superoxide:superoxide oxidoreductase, EC 1.15.1.1
   O2 + H2O2 -> 2 O2- + 2 H+  (cytosol)
   Genes: QYK21974.1

Nitrogen metabolism
1. carbonate hydro-lyase (carbon-dioxide-forming), EC 4.2.1.1
   H+ + H2CO3 <-> H2O + CO2  (cytosol)
   Genes: QYK21139.1 or QYK21250.1
2. carbamate hydro-lyase, EC 3.5.1.110, 4.2.1.104
   Carbamate + 2 H+ -> CO2 + NH3  (cytosol)

Aminoacyl-tRNA biosynthesis
1. L-Proline:tRNA(Pro) ligase (AMP-forming), EC 6.1.1.15
   tRNA(Pro) + ATP + L-Proline -> L-Prolyl-tRNA(Pro) + PPi + AMP + 2 H+  (cytosol)
   Genes: QYK21559.1

rubber biosynthesis
1. Farnesyl diphosphate:Isopentenyl diphosphate farnesyl cistransferase, EC 2.5.1.-
   Farnesyldiphosphate + Isopentenyldiphosphate -> trans,trans,cis-Geranylgeranyl diphosphate + PPi + H+  (cytosol)
   Genes: QYK21556.1

glycerol degradation V
1. Phosphoenolpyruvate:glycerone phosphotransferase, EC 2.7.1.121
   Glycerone + Phosphoenolpyruvate <-> Pyruvate + Glycerone-phosphate  (cytosol)
   Genes: QYK20845.1

Fatty Acid Degradation
1. Butanoyl-CoA:oxygen 2-oxidoreductase, EC 1.3.3.6, 1.3.8.1, 1.3.99.-
   Crotonyl-CoA + FADH2 -> FAD + Butyryl-CoA + H+  (cytosol)
   Genes: QYK21921.1
2. Acetyl-CoA:acetyl-CoA C-acetyltransferase, EC 2.3.1.9
   2 Acetyl-CoA -> CoA + Acetoacetyl-CoA  (cytosol)

ATP biosynthesis
1. F(1)-ATPase, EC 3.6.3.14, 7.1.2.2
   ADP [cytosol] + Phosphate [cytosol] + 4 H+ [extracellular space] <-> H2O [cytosol] + ATP [cytosol] + 3 H+ [cytosol]
   Genes: QYK21770.1 or QYK21769.1 or QYK21768.1 or (QYK21771.1 and QYK21774.1 and QYK21773.1 and QYK21775.1 and QYK21772.1)
2. coupling factors (F0, F1 and CF1), EC 3.6.3.14, 7.1.2.2
   ADP [cytosol] + Phosphate [cytosol] + 4 H+ [extracellular space] -> H2O [cytosol] + ATP [cytosol] + 3 H+ [cytosol]

D-Alanine metabolism
1. alanine racemase, EC 5.1.1.1
   L-Alanine <-> D-Alanine  (cytosol)
   Genes: QYK21174.1
2. D-AlanineD-Alanine ligase (ADP-forming), EC 6.3.2.4
   ATP + 2 D-Alanine -> ADP + Phosphate + H+ + Ala-Ala  (cytosol)
   Genes: QYK21074.1

Thiamine metabolism
1. ATP:thiamine diphosphotransferase, EC 2.7.6.2
   Thiamin + ATP -> AMP + TPP + H+  (cytosol)
   Genes: QYK21228.1

aerobic respiration I (cytochrome c)
1. dihydronicotinamide adenine dinucleotide-coenzyme Q reductase, EC 1.6.5.2, 1.6.5.3, 1.6.5.9
   NADH + H+ + Ubiquinone-8 -> NAD + Ubiquinol-8  (cytosol)
   Genes: QYK20903.1
2. fumarate reductase complex (i.e. FRD, involved in anaerobic respiration, repressed in aerobic respiration), EC 1.3.5.1, 1.3.99.1
   Fumarate + Ubiquinol-8 -> Succinate + Ubiquinone-8  (cytosol)

enterobacterial common antigen biosynthesis
1. UDP-N-acetyl-D-glucosamine:undecaprenyl-phosphate N-acetyl-D-glucosamine phosphotransferase, EC 2.7.8.33
   UDP-N-acetylglucosamine + Undecaprenylphosphate <-> Undecaprenyl diphospho N-acetyl-glucosamine + UMP  (cytosol)
   Genes: QYK21539.1

phenylmercury acetate degradation
1. Hg:NADP+ oxidoreductase, EC 1.16.1.1
   Hg + NADP <-> NADPH + H+ + Hg2+  (cytosol)
   Genes: QYK21831.1

Glyoxylate and dicarboxylate metabolism
1. 2-Phosphoglycolate phosphohydrolase, EC 3.1.3.18
   2-Phosphoglycolate + H2O -> Glycolate + Phosphate  (cytosol)
   Genes: QYK22115.1

L-methionine salvage from L-homocysteine
1. S-methylmethionine homocysteine transmethylase, EC 2.1.1.10
   S-Methyl-L-methionine + Homocysteine <-> 2 L-Methionine + H+  (cytosol)
   Genes: QYK21860.1

Glycerolipid metabolism
1. Glycerol:NAD+ oxidoreductase, EC 1.1.1.-, 1.1.1.1, 1.1.1.21
   Glycerol + NAD <-> NADH + H+ + D-Glyceraldehyde  (cytosol)
   Genes: QYK21299.1 or QYK21298.1 or QYK21297.1 or QYK22083.1 or QYK21295.1 or QYK21300.1 or QYK22082.1 or QYK22113.1 or QYK21296.1

Styrene degradation
1. AMID5, EC 3.5.1.4
   Acrylamide + H2O -> Acrylate + NH3  (cytosol)
   Genes: QYK21755.1

Lipopolysaccharide biosynthesis
1. (R)-3-Hydroxytetradecanoly-[acyl-carrier-protein]:UDP-N-acetyl-glucosamine 3-O-(3-hydroxytetradecanoyl)transferase, EC 2.3.1.129
   UDP-N-acetylglucosamine + H+ + HMA -> UDP-3-O-(beta-hydroxymyristoyl)-N-acetylglucosamine + ACP  (cytosol)
   Genes: QYK21448.1 or QYK21699.1

9-decynoate biosynthesis
1. acyl-[acyl-carrier-protein] synthetase  (n-C10:0), EC 6.2.1.20
   ATP + Decanoate + ACP -> PPi + AMP + H+ + Decanoyl-ACP  (cytosol)
   Genes: QYK21448.1 or QYK21699.1

Tryptophan metabolism
1. Indole-3-acetamide amidohydrolase, EC 3.5.1.4
   Indole-3-acetamide + H2O -> Indoleacetate + NH3  (cytosol)
   Genes: QYK21755.1
2. rxn02989
   2-Amino-3-carboxymuconate semialdehyde -> Quinolinate + H2O  (cytosol)

sedoheptulose bisphosphate bypass
1. ATP:Sedoheptulose 7-phosphate 1-phosphotransferase, EC 2.7.1.11
   ATP + Sedoheptulose7-phosphate -> ADP + H+ + Sedoheptulose 1,7-bisphosphate  (cytosol)
   Genes: QYK20775.1

molybdenum cofactor biosynthesis
1. adenylyltransferase and sulfurtransferase MOCS3, EC 2.7.7.80
   Carboxyadenylated-MPT-synthases + PPi -> MPT-Synthases + ATP  (cytosol)
   Genes: QYK22209.1

Butanoate metabolism
1. (R,R)-Butane-2,3-diol:NAD+ oxidoreductase, EC 1.1.1.4
   BDOH + NAD <-> (-)-acetoin + NADH + H+  (cytosol)
   Genes: QYK22101.1 or QYK22224.1
2. (S)-2-Hydroxy-2-methyl-3-oxobutanoate carboxy-lyase, EC 4.1.1.5
   (2S)-2-hydroxy-2-methyl-3-oxobutanoate + H+ -> CO2 + (-)-acetoin  (cytosol)
   Genes: QYK22110.1

pyruvate fermentation to acetate and lactate I
1. pyruvate:NAD+ 2-oxidoreductase (CoA-acetylating), EC 1.2.1.-, 1.2.1.M10, 1.2.4.1
   NAD + CoA + Pyruvate -> NADH + CO2 + Acetyl-CoA  (cytosol)
   Genes: QYK22193.1 or QYK22192.1 or QYK22191.1 or QYK22190.1

glycogen degradation I
1. maltodextrin phosphorylase, EC 2.4.1.1
   Phosphate + Maltotetraose -> Glucose-1-phosphate + Amylotriose  (cytosol)
   Genes: QYK22179.1

Lysine degradation
1. 6-Amino-2-oxohexanoate cyclation
   2-Oxo-6-aminocaproate -> delta1-Piperideine-2-carboxylate + H2O + H+  (cytosol)

L-lysine degradation VII
1. RXN-8243
   H2O2 + 2-Oxo-6-aminocaproate -> 5-Aminopentanoate + H2O + CO2  (cytosol)

poly(ribitol phosphate) wall teichoic acid biosynthesis I (B. subtilis)
1. UDP-N-acetyl-D-mannosamine:N-acetyl-beta-D-glucosaminyldiphosphoundecaprenol beta-1,4-N-acetylmannosaminyltransferase, EC 2.4.1.187
   UDP-N-acetyl-D-mannosamine + Undecaprenyl diphospho N-acetyl-glucosamine -> N-Acetyl-beta-D-mannosaminyl-1,4-N-acetyl-D- glucosaminyldiphosphoundecaprenol + UDP  (cytosol)

pyridoxal 5'-phosphate biosynthesis II
1. pyridoxal 5'-phosphate synthase (glutamine hydrolyzing), EC 4.3.3.6
   L-Glutamine + ribose-5-phosphate + Glyceraldehyde3-phosphate -> 3 H2O + Phosphate + Pyridoxal phosphate + L-Glutamate + H+  (cytosol)

mixed acid fermentation
1. phosphate:oxaloacetate carboxy-lyase (phosphorylating), EC 4.1.1.31
   Phosphate + Oxaloacetate -> Phosphoenolpyruvate + H2CO3  (cytosol)